One subsystem of Path2Models BMID000000140947, a genome-scale metabolic model of Francisella tularensis subsp. mediasiatica (strain FSC147): 6 reactions and 6 genes.
The model assigns no subsystems; reactions are grouped by the KEGG pathway of their KEGG reaction, so a group may be only a fragment of its pathway. Arrows are two-way because the pipeline did not curate directions.

- H(+) + L-glutamine zwitterion + ADP + phosphate <=> NH4(+) + ATP + L-glutamate in the intracellular. L-Glutamate:ammonia ligase (ADP-forming) (EC 6.3.1.2), encoded by FTM_1645.
- H2O + NADP(+) + L-glutamate <=> H(+) + NH4(+) + 2-oxoglutarate + NADPH in the intracellular. L-Glutamate:NADP+ oxidoreductase (deaminating) (EC 1.4.1.13, 1.4.1.2, 1.4.1.3, 1.4.1.4), encoded by FTM_1499 or FTM_0473 or FTM_0823.
- H2O + NAD(+) + L-glutamate <=> H(+) + NADH(2-) + NH4(+) + 2-oxoglutarate in the intracellular. L-glutamate:NAD+ oxidoreductase (deaminating) (EC 1.4.1.2, 1.4.1.3, 1.4.1.4), encoded by FTM_1499 or FTM_0473 or FTM_0823.
- H(+) + NADH(2-) + 2-oxoglutarate + L-glutamine zwitterion <=> NAD(+) + 2 L-glutamate in the intracellular. L-glutamate:NAD+ oxidoreductase (transaminating) (EC 1.4.1.14), encoded by FTM_0473 or FTM_0823 or FTM_1499 or FTM_1490.
- H(+) + 2-oxoglutarate + L-glutamine zwitterion + NADPH <=> NADP(+) + 2 L-glutamate in the intracellular. L-Glutamate:NADP+ oxidoreductase (transaminating) (EC 1.4.1.13), encoded by FTM_0473 or FTM_0823 or FTM_1499 or FTM_1490.
- H(+) + bicarbonate <=> CO(2) + H2O in the intracellular. carbonate hydro-lyase (carbon-dioxide-forming) (EC 1.6.5.4, 4.2.1.1), encoded by FTM_0667.

Subsystem: Nitrogen metabolism